SRR9220028.asm1 (Gibbons-Lab/2021_microbiome_course_data): Valine, leucine, and isoleucine metabolism
Organism: an organism or community that the file does not name
19 reactions and 7 genes.
The model file names no subsystems; reactions are grouped by the subsystem or pathway that their identifiers have in BiGG, VMH, KEGG or MetaCyc, so a group may be only a fragment of its pathway.

1. 3-hydroxyisobutyryl-CoA hydrolase, EC 3.1.2.4
   (S)-3-Hydroxyisobutyryl-CoA + H2O → 3-Hydroxy-2-methylpropanoate + CoA + H+  (cytosol)
   MetaNetX MNXR137943

2. Acyl CoA dehydrogenase  isobutyryl CoA, EC 1.3.99.2
   2 Isobutyryl-CoA + O2 → 2 2-Methylprop-2-enoyl-CoA + 2 H2O  (cytosol)
   MetaNetX MNXR95362

3. Dihydroxy-acid dehydratase (2,3-dihydroxy-3-methylpentanoate), EC 4.2.1.9
   (R)-2,3-Dihydroxy-3-methylpentanoate → (S)-3-Methyl-2-oxopentanoate + H2O  (cytosol)
   Rhea 27694, 27695; KEGG R05070; MetaNetX MNXR97359

4. Isoleucine transaminase, EC 2.6.1.42
   2-Oxoglutarate + L-Isoleucine ⇌ (S)-3-Methyl-2-oxopentanoate + L-Glutamate  (cytosol)
   Genes: k141_26_169
   Rhea 24801, 24802; KEGG R02199; MetaNetX MNXR96228

5. Leucine transaminase, EC 2.6.1.42, 2.6.1.6, 2.6.1.67
   2-Oxoglutarate + L-Leucine ⇌ 4-Methyl-2-oxopentanoate + L-Glutamate  (cytosol)
   Genes: k141_26_169
   Rhea 18321, 18322; KEGG R01090; MetaNetX MNXR96229

6. Valine transaminase, EC 2.6.1.42, 2.6.1.6
   2-Oxoglutarate + L-Valine ⇌ 3-Methyl-2-oxobutanoate + L-Glutamate  (cytosol)
   Genes: k141_1_38 or k141_26_169
   Rhea 24813, 24814; KEGG R01214; MetaNetX MNXR96230

7. Valine-pyruvate aminotransferase, EC 2.6.1.66
   3-Methyl-2-oxobutanoate + L-Alanine ⇌ Pyruvate + L-Valine  (cytosol)
   Genes: k141_16_20
   Rhea 22912, 22913; KEGG R01215; MetaNetX MNXR105217

8. 2-aceto-2-hydroxybutanoate synthase, EC 2.2.1.6
   2-Oxobutanoate + H+ + Pyruvate → (S)-2-Aceto-2-hydroxybutanoate + CO2  (cytosol)
   Genes: k141_38_172 or k141_39_160
   Rhea 27654, 27655; KEGG R08648; MetaNetX MNXR95260

9. Acetolactate synthase, EC 2.2.1.6
   H+ + 2 Pyruvate → (S)-2-Acetolactate + CO2  (cytosol)
   Genes: k141_38_172 or k141_39_160
   Rhea 25249, 25250; KEGG R00226; MetaNetX MNXR95271

10. Ketol-acid reductoisomerase (2,3-dihydroxy-3-methylbutanoate), EC 1.1.1.383, 1.1.1.86
   (R)-2,3-Dihydroxy-3-methylbutanoate + NADP+ ⇌ (S)-2-Acetolactate + H+ + NADPH  (cytosol)
   Rhea 22068, 22069; KEGG R04439; MetaNetX MNXR97523

11. 2-isopropylmalate synthase, EC 2.3.3.13
   3-Methyl-2-oxobutanoate + Acetyl-CoA + H2O → 3-Carboxy-3-hydroxy-4-methylpentanoate + CoA + H+  (cytosol)
   Rhea 21524, 21525; KEGG R01213; MetaNetX MNXR100879

12. 2-isopropylmalate hydratase, EC 4.2.1.33
   2-Isopropylmaleate + H2O ⇌ 3-Carboxy-3-hydroxy-4-methylpentanoate  (cytosol)
   Rhea 16293, 16294; KEGG R03968; MetaNetX MNXR100826

13. IBHH
   2 methylbutyraldehyde + NADH ⇌ H+ + Isobutanol + NAD+  (cytosol)
   Genes: k141_43_55

14. Methylmalonate semialdehyde dehydrogenase, EC 1.2.1.27
   2-Methyl-3-oxopropanoate + CoA + NAD+ → CO2 + NADH + Propanoyl-CoA  (cytosol)
   KEGG R00922; MetaNetX MNXR101662

15. L-threonine deaminase, EC 4.3.1.19
   L-Threonine → 2-Oxobutanoate + Ammonium  (cytosol)
   Genes: k141_35_9 or k141_38_172
   Rhea 22108, 22109; KEGG R00996; MetaNetX MNXR104714

16. Dihydroxy-acid dehydratase (2,3-dihydroxy-3-methylbutanoate), EC 4.2.1.9
   (R)-2,3-Dihydroxy-3-methylbutanoate → 3-Methyl-2-oxobutanoate + H2O  (cytosol)
   Rhea 24809, 24810; KEGG R04441; MetaNetX MNXR97358

17. 3-isopropylmalate dehydrogenase, EC 1.1.1.85
   3-Carboxy-2-hydroxy-4-methylpentanoate + NAD+ → 3-Carboxy-4-methyl-2-oxopentanoate + H+ + NADH  (cytosol)
   Rhea 10892, 10893; KEGG R04426; MetaNetX MNXR100878

18. 2-Oxo-4-methyl-3-carboxypentanoate decarboxylation, EC 1.1.1.85
   3-Carboxy-4-methyl-2-oxopentanoate + H+ → 4-Methyl-2-oxopentanoate + CO2  (cytosol)
   Rhea 25078, 25079; KEGG R01652; MetaNetX MNXR102180

19. 3-isopropylmalate dehydratase, EC 4.2.1.33
   3-Carboxy-2-hydroxy-4-methylpentanoate ⇌ 2-Isopropylmaleate + H2O  (cytosol)
   Rhea 10676, 10677; KEGG R04001; MetaNetX MNXR100827